A KEGG organism pathway
Organism: Usitatibacter rugosus (Prokaryotes > Bacteria > Betaproteobacteria > Usitatibacter) (part 3 of 7)
Genes are placed on KEGG's reference pathway by orthology. The organism may not use every step.

Reaction sequence 28:
4) D-Xylulose 5-phosphate <=> D-Ribulose 5-phosphate. D-Ribulose 5-phosphate <=> D-Xylulose 5-phosphate (R01529, EC 5.1.3.1). Catalysed by ribulose-phosphate 3-epimerase: rpe (DSM104443_00413).
5) D-Ribulose 5-phosphate <=> D-Ribose 5-phosphate. D-Ribose 5-phosphate <=> D-Ribulose 5-phosphate (R01056, EC 5.3.1.6). Catalysed by ribose 5-phosphate isomerase A: rpiA (DSM104443_03735).

Reaction sequence 29:
1) Pantothenate <=> D-4'-Phosphopantothenate. ATP + Pantothenate <=> ADP + D-4'-Phosphopantothenate (R03018, EC 2.7.1.33). Catalysed by type III pantothenate kinase: coaX (DSM104443_00631).
2) D-4'-Phosphopantothenate <=> (R)-4'-Phosphopantothenoyl-L-cysteine. CTP + D-4'-Phosphopantothenate + L-Cysteine <=> CMP + Diphosphate + (R)-4'-Phosphopantothenoyl-L-cysteine (R04231, EC 6.3.2.5). Catalysed by phosphopantothenoylcysteine decarboxylase / phosphopantothenate---cysteine ligase: coaBC (DSM104443_00842).
3) (R)-4'-Phosphopantothenoyl-L-cysteine <=> Pantetheine 4'-phosphate. (R)-4'-Phosphopantothenoyl-L-cysteine <=> Pantetheine 4'-phosphate + CO2 (R03269, EC 4.1.1.36). Catalysed by phosphopantothenoylcysteine decarboxylase / phosphopantothenate---cysteine ligase: coaBC.
4) Pantetheine 4'-phosphate <=> Dephospho-CoA. ATP + Pantetheine 4'-phosphate <=> Diphosphate + Dephospho-CoA (R03035, EC 2.7.7.3). Catalysed by pantetheine-phosphate adenylyltransferase: coaD (DSM104443_00368).
5) Dephospho-CoA <=> CoA. ATP + Dephospho-CoA <=> ADP + CoA (R00130, EC 2.7.1.24). Catalysed by dephospho-CoA kinase: coaE (DSM104443_00348).

Reaction sequence 30:
1) Pimeloyl-[acyl-carrier protein] <=> 8-Amino-7-oxononanoate. Pimeloyl-[acyl-carrier protein] + L-Alanine <=> 8-Amino-7-oxononanoate + Acyl-carrier protein + CO2 (R10124, EC 2.3.1.47). Catalysed by 8-amino-7-oxononanoate synthase: bioF (DSM104443_00711).
2) New starting compound: Pimeloyl-CoA <=> 8-Amino-7-oxononanoate. Pimeloyl-CoA + L-Alanine <=> 8-Amino-7-oxononanoate + CoA + CO2 (R03210, EC 2.3.1.47). Catalysed by 8-amino-7-oxononanoate synthase: bioF.
3) 8-Amino-7-oxononanoate <=> 7,8-Diaminononanoate. S-Adenosyl-L-methionine + 8-Amino-7-oxononanoate <=> S-Adenosyl-4-methylthio-2-oxobutanoate + 7,8-Diaminononanoate (R03231, EC 2.6.1.62). Catalysed by adenosylmethionine---8-amino-7-oxononanoate aminotransferase: bioA (DSM104443_04065).
4) 7,8-Diaminononanoate <=> Dethiobiotin. ATP + 7,8-Diaminononanoate + CO2 <=> ADP + Orthophosphate + Dethiobiotin (R03182, EC 6.3.3.3). Catalysed by dethiobiotin synthetase: bioD1 (DSM104443_00708).
5) Dethiobiotin <=> Biotin. Dethiobiotin + Sulfur donor + 2 S-Adenosyl-L-methionine + 2 e- + 2 H+ <=> Biotin + 2 L-Methionine + 2 5'-Deoxyadenosine (R01078, EC 2.8.1.6). Catalysed by biotin synthase: bioB (DSM104443_00712).

Reaction sequence 31:
1) D-Galactonate <=> 2-Dehydro-3-deoxy-D-galactonate. D-Galactonate <=> 2-Dehydro-3-deoxy-D-galactonate + H2O (R03033, EC 4.2.1.6). Catalysed by galactonate dehydratase: dgoD (DSM104443_00661).
2) 2-Dehydro-3-deoxy-D-galactonate <=> 2-Dehydro-3-deoxy-6-phospho-D-galactonate. ATP + 2-Dehydro-3-deoxy-D-galactonate <=> ADP + 2-Dehydro-3-deoxy-6-phospho-D-galactonate (R03387, EC 2.7.1.58). Catalysed by 2-dehydro-3-deoxygalactonokinase: dgoK1 (DSM104443_00664).
3) 2-Dehydro-3-deoxy-6-phospho-D-galactonate <=> D-Glyceraldehyde 3-phosphate. 2-Dehydro-3-deoxy-6-phospho-D-galactonate <=> Pyruvate + D-Glyceraldehyde 3-phosphate (R01064, EC 4.1.2.21). Catalysed by 2-dehydro-3-deoxyphosphogalactonate aldolase: dgoA (DSM104443_00665).
4) D-Glyceraldehyde 3-phosphate <=> 3-Phospho-D-glyceroyl phosphate. Reaction R01061 (gap), as in step 6 of reaction sequence 7.
5) 3-Phospho-D-glyceroyl phosphate <=> 3-Phospho-D-glycerate. Reaction R01512 (pgk), as in step 7 of reaction sequence 7.

Reaction sequence 32 (genes listed for only part of it):
1) D-Glucose 1-phosphate <=> ADP-glucose. ATP + D-Glucose 1-phosphate <=> Diphosphate + ADP-glucose (R00948, EC 2.7.7.27). Catalysed by glucose-1-phosphate adenylyltransferase: glgC (DSM104443_02104).
2) ADP-glucose <=> Amylose. ADP-glucose + Amylose <=> ADP + Amylose (R02421, EC 2.4.1.21). Catalysed by starch synthase: glgA1 (DSM104443_02103).
3) Amylose <=> Starch (R02110, EC 2.4.1.18). Catalysed by 1,4-alpha-glucan branching enzyme: glgB (DSM104443_02105).
4) Starch <=> Maltodextrin. Starch + n H2O <=> (n+1) Maltodextrin (R11261, EC 3.2.1.68). Catalysed by isoamylase: glgX (DSM104443_02108).
5) Maltodextrin <=> 1-alpha-D-[(1->4)-alpha-D-Glucosyl](n-1)-alpha-D-glucopyranoside. Reaction R01824. No gene is listed for this step.
6) 1-alpha-D-[(1->4)-alpha-D-Glucosyl](n-1)-alpha-D-glucopyranoside <=> alpha,alpha-Trehalose. 1-alpha-D-[(1->4)-alpha-D-Glucosyl](n-1)-alpha-D-glucopyranoside + H2O <=> alpha,alpha-Trehalose + Maltodextrin (R11256, EC 3.2.1.141). Catalysed by maltooligosyltrehalose trehalohydrolase: treZ (DSM104443_02109).

Reaction sequence 33:
1) GTP <=> (8S)-3',8-Cyclo-7,8-dihydroguanosine 5'-triphosphate. GTP + S-Adenosyl-L-methionine + Reduced acceptor <=> (8S)-3',8-Cyclo-7,8-dihydroguanosine 5'-triphosphate + 5'-Deoxyadenosine + L-Methionine + Acceptor (R09394, EC 4.1.99.22). Catalysed by GTP 3',8-cyclase: moaA_2 (DSM104443_02678).
2) (8S)-3',8-Cyclo-7,8-dihydroguanosine 5'-triphosphate <=> Precursor Z. (8S)-3',8-Cyclo-7,8-dihydroguanosine 5'-triphosphate + H2O <=> Precursor Z + Diphosphate (R11372, EC 4.6.1.17). Catalysed by cyclic pyranopterin monophosphate synthase: moaC (DSM104443_01473).
3) Precursor Z <=> Molybdopterin. Precursor Z + 2 Thiocarboxy-[sulfur-carrier protein] <=> Molybdopterin + 2 Sulfur-carrier protein (R09395, EC 2.8.1.12). Catalysed by molybdopterin synthase catalytic subunit: moaE (DSM104443_02054).
4) Molybdopterin <=> Adenylated molybdopterin. ATP + Molybdopterin <=> Diphosphate + Adenylated molybdopterin (R09726, EC 2.7.7.75). Catalysed by molybdopterin adenylyltransferase: mog (DSM104443_01610).
5) Adenylated molybdopterin <=> Molybdoenzyme molybdenum cofactor. Adenylated molybdopterin + Molybdate <=> Molybdoenzyme molybdenum cofactor + AMP + H2O (R09735, EC 2.10.1.1). Catalysed by molybdopterin molybdotransferase: moeA (DSM104443_02682).

Reaction sequence 34:
1) D-Fructose 6-phosphate <=> D-Mannose 6-phosphate. D-Mannose 6-phosphate <=> D-Fructose 6-phosphate (R00772, EC 5.3.1.8). Catalysed by mannose-1-phosphate guanylyltransferase / mannose-6-phosphate isomerase: algA (DSM104443_02778).
2) D-Mannose 6-phosphate <=> D-Mannose 1-phosphate (R01818, EC 5.4.2.8). Catalysed by phosphomannomutase / phosphoglucomutase: algC (DSM104443_02895).
3) D-Mannose 1-phosphate <=> GDP-mannose. GTP + D-Mannose 1-phosphate <=> Diphosphate + GDP-mannose (R00885, EC 2.7.7.13). Catalysed by mannose-1-phosphate guanylyltransferase / mannose-6-phosphate isomerase: algA.
4) GDP-mannose <=> GDP-4-dehydro-6-deoxy-D-mannose. GDP-mannose <=> GDP-4-dehydro-6-deoxy-D-mannose + H2O (R00888, EC 4.2.1.47). Catalysed by GDPmannose 4,6-dehydratase: gmd (DSM104443_02811).
5) GDP-4-dehydro-6-deoxy-D-mannose <=> GDP-4-amino-4,6-dideoxy-alpha-D-mannose. GDP-4-amino-4,6-dideoxy-alpha-D-mannose + 2-Oxoglutarate <=> GDP-4-dehydro-6-deoxy-D-mannose + L-Glutamate (R10460, EC 2.6.1.102). Catalysed by perosamine synthetase: per (DSM104443_02789).

Reaction sequence 35:
1) IMP <=> N6-(1,2-Dicarboxyethyl)-AMP. GTP + IMP + L-Aspartate <=> GDP + Orthophosphate + N6-(1,2-Dicarboxyethyl)-AMP (R01135, EC 6.3.4.4). Catalysed by adenylosuccinate synthase: purA (DSM104443_02819).
2) N6-(1,2-Dicarboxyethyl)-AMP <=> AMP. N6-(1,2-Dicarboxyethyl)-AMP <=> Fumarate + AMP (R01083, EC 4.3.2.2). Catalysed by adenylosuccinate lyase: purB.
3) AMP <=> ADP. ATP + AMP <=> 2 ADP (R00127, EC 2.7.4.3). Catalysed by adenylate kinase: adk (DSM104443_03255).
4) ADP <=> ATP. ATP + NDP <=> ADP + Nucleoside triphosphate (R00331, EC 2.7.4.6). Catalysed by nucleoside-diphosphate kinase: ndk.

Reaction sequence 36:
1) D-Ribulose 5-phosphate <=> D-Arabinose 5-phosphate. D-Arabinose 5-phosphate <=> D-Ribulose 5-phosphate (R01530, EC 5.3.1.13). Catalysed by arabinose-5-phosphate isomerase: kdsD (DSM104443_00067).
2) D-Arabinose 5-phosphate <=> 3-Deoxy-D-manno-octulosonate 8-phosphate. 3-Deoxy-D-manno-octulosonate 8-phosphate + Orthophosphate <=> Phosphoenolpyruvate + D-Arabinose 5-phosphate + H2O (R03254, EC 2.5.1.55). Catalysed by 2-dehydro-3-deoxyphosphooctonate aldolase (KDO 8-P synthase): kdsA (DSM104443_03352).
3) 3-Deoxy-D-manno-octulosonate 8-phosphate <=> 3-Deoxy-D-manno-octulosonate. 3-Deoxy-D-manno-octulosonate 8-phosphate + H2O <=> 3-Deoxy-D-manno-octulosonate + Orthophosphate (R03350, EC 3.1.3.45). Catalysed by 3-deoxy-D-manno-octulosonate 8-phosphate phosphatase (KDO 8-P phosphatase): kdsC (DSM104443_00068).
4) 3-Deoxy-D-manno-octulosonate <=> CMP-3-deoxy-D-manno-octulosonate. CTP + 3-Deoxy-D-manno-octulosonate <=> Diphosphate + CMP-3-deoxy-D-manno-octulosonate (R03351, EC 2.7.7.38). Catalysed by 3-deoxy-manno-octulosonate cytidylyltransferase (CMP-KDO synthetase): kdsB (DSM104443_03257).

Reaction sequence 37:
1) Tetrahydrofolate <=> 5,10-Methylenetetrahydrofolate. 5,10-Methylenetetrahydrofolate + Glycine + H2O <=> Tetrahydrofolate + L-Serine (R00945, EC 2.1.2.1). Catalysed by glycine hydroxymethyltransferase: glyA_1 (DSM104443_01620), glyA_2 (DSM104443_02600).
2) 5,10-Methylenetetrahydrofolate <=> 5,10-Methenyltetrahydrofolate. 5,10-Methylenetetrahydrofolate + NADP+ <=> 5,10-Methenyltetrahydrofolate + NADPH (R01220, EC 1.5.1.5). Catalysed by methylenetetrahydrofolate dehydrogenase (NADP+) / methenyltetrahydrofolate cyclohydrolase: folD (DSM104443_01858).
3) 5,10-Methenyltetrahydrofolate <=> 10-Formyltetrahydrofolate. 5,10-Methenyltetrahydrofolate + H2O <=> 10-Formyltetrahydrofolate + H+ (R01655, EC 3.5.4.9). Catalysed by methylenetetrahydrofolate dehydrogenase (NADP+) / methenyltetrahydrofolate cyclohydrolase: folD.
4) 10-Formyltetrahydrofolate <=> Tetrahydrofolate. Tetrahydrofolate + Formate + ATP <=> ADP + Orthophosphate + 10-Formyltetrahydrofolate (R00943, EC 6.3.4.3). Catalysed by formate--tetrahydrofolate ligase: fhs (DSM104443_00792).

Reaction sequence 38:
1) Glycine + Lipoylprotein <=> [Protein]-S8-aminomethyldihydrolipoyllysine + CO2 (R03425, EC 1.4.4.2). Catalysed by glycine cleavage system P protein (glycine dehydrogenase): gcvP (DSM104443_02482).
2) [Protein]-S8-aminomethyldihydrolipoyllysine + Tetrahydrofolate <=> Dihydrolipoylprotein + 5,10-Methylenetetrahydrofolate + Ammonia (R04125, EC 2.1.2.10). Catalysed by glycine cleavage system T protein (aminomethyltransferase): gcvT (DSM104443_02484).
3) Dihydrolipoylprotein <=> Lipoylprotein. Dihydrolipoylprotein + NAD+ <=> Lipoylprotein + NADH + H+ (R03815, EC 1.8.1.4). Catalysed by dihydrolipoyl dehydrogenase: sthA_1, pdhD, lpd.
4) From the substrate of step 2: Glycine + Tetrahydrofolate <=> Ammonia + 5,10-Methylenetetrahydrofolate. Glycine + Tetrahydrofolate + NAD+ <=> 5,10-Methylenetetrahydrofolate + Ammonia + CO2 + NADH + H+ (R01221, EC 1.4.1.27). Catalysed by glycine cleavage system P protein (glycine dehydrogenase): gcvP; dihydrolipoyl dehydrogenase: sthA_1, pdhD, lpd; glycine cleavage system T protein (aminomethyltransferase): gcvT; glycine cleavage system H protein: gcvH_1 (DSM104443_00321), gcvH_2 (DSM104443_02483).

Reaction sequence 39:
1) Nitrate <=> Nitrite. Nitrite + Acceptor + H2O <=> Nitrate + Reduced acceptor (R00798, EC 1.7.99.-). Catalysed by assimilatory nitrate reductase catalytic subunit: napA_1 (DSM104443_00920).
2) Nitrite <=> Ammonia. Ammonia + 2 H2O + 6 Oxidized ferredoxin <=> Nitrite + 6 Reduced ferredoxin + 6 H+ (R00790, EC 1.7.7.1). Catalysed by ferredoxin-nitrite reductase: sir_1 (DSM104443_00917). Alternatively: Ammonia + 3 NAD+ + 2 H2O <=> Nitrite + 3 NADH + 3 H+ (R00787, EC 1.7.1.4). Catalysed by nitrite reductase [NAD(P)H] large subunit: nasD (DSM104443_00918). Alternatively: Ammonia + 3 NADP+ + 2 H2O <=> Nitrite + 3 NADPH + 3 H+ (R00789, EC 1.7.1.4). Catalysed by nitrite reductase [NAD(P)H] large subunit: nasD.

Reaction sequence 40:
1) 3-Methyl-2-oxobutanoic acid + Acetyl-CoA <=> alpha-Isopropylmalate. alpha-Isopropylmalate + CoA <=> Acetyl-CoA + 3-Methyl-2-oxobutanoic acid + H2O (R01213, EC 2.3.3.13). Catalysed by 2-isopropylmalate synthase: leuA (DSM104443_01331).
2) alpha-Isopropylmalate => (2R,3S)-3-Isopropylmalate. alpha-Isopropylmalate <=> 2-Isopropylmaleate + H2O (R03968, EC 4.2.1.33). Catalysed by 3-isopropylmalate/(R)-2-methylmalate dehydratase large subunit: leuC1 (DSM104443_01566), leuC_1 (DSM104443_01936), leuC_2 (DSM104443_02025), leuC_3 (DSM104443_03967); 3-isopropylmalate/(R)-2-methylmalate dehydratase small subunit: leuD (DSM104443_01576), leuD1_1 (DSM104443_01935), leuD1_2 (DSM104443_02026), leuD1_3 (DSM104443_03966). Then: (2R,3S)-3-Isopropylmalate <=> 2-Isopropylmaleate + H2O (R04001, EC 4.2.1.33). Catalysed by 3-isopropylmalate/(R)-2-methylmalate dehydratase large subunit: leuC1, leuC_1, leuC_2, leuC_3; 3-isopropylmalate/(R)-2-methylmalate dehydratase small subunit: leuD, leuD1_1, leuD1_2, leuD1_3.
3) (2R,3S)-3-Isopropylmalate <=> 4-Methyl-2-oxopentanoate. (2R,3S)-3-Isopropylmalate + NAD+ <=> (2S)-2-Isopropyl-3-oxosuccinate + NADH + H+ (R04426, EC 1.1.1.85). Catalysed by 3-isopropylmalate dehydrogenase: leuB_1 (DSM104443_01577), leuB_2 (DSM104443_01934). Then: 4-Methyl-2-oxopentanoate + CO2 <=> (2S)-2-Isopropyl-3-oxosuccinate (R01652). Non-enzymatic.

Reaction sequence 41 (genes listed for only part of it):
1) Acetyl-CoA <=> Malonyl-CoA. ATP + Acetyl-CoA + HCO3- <=> ADP + Orthophosphate + Malonyl-CoA (R00742, EC 6.4.1.2). Catalysed by acetyl-CoA carboxylase, biotin carboxylase subunit: accC (DSM104443_04222); acetyl-CoA carboxylase carboxyl transferase subunit alpha: accA (DSM104443_02836); acetyl-CoA carboxylase carboxyl transferase subunit beta: accD (DSM104443_01584); acetyl-CoA carboxylase biotin carboxyl carrier protein: accB (DSM104443_04221).
2) Malonyl-CoA <=> Malonyl-[acyl-carrier protein]. Malonyl-CoA + Acyl-carrier protein <=> CoA + Malonyl-[acyl-carrier protein] (R01626, EC 2.3.1.39). Catalysed by [acyl-carrier-protein] S-malonyltransferase: fabD (DSM104443_02197), fenF (DSM104443_03008).
3) From the substrate of step 1: Acetyl-CoA <=> Acetyl-[acyl-carrier protein]. Reaction R01624. No gene is listed for this step.
4) Acetyl-[acyl-carrier protein] + Malonyl-[acyl-carrier protein] <=> Acetoacetyl-[acp]. Reaction R04355 (DSM104443_02853, fabF), as in step 1 of reaction sequence 1.
- Alternative to steps 3-4: Acetyl-CoA + Malonyl-[acyl-carrier protein] <=> Acetoacetyl-[acp]. Acetyl-CoA + Malonyl-[acyl-carrier protein] <=> Acetoacetyl-[acp] + CoA + CO2 (R10707, EC 2.3.1.180). Catalysed by 3-oxoacyl-[acyl-carrier-protein] synthase III: fabH (DSM104443_02198).

Reaction sequence 42:
1) D-Glucose 1-phosphate <=> dTDP-glucose. dTTP + D-Glucose 1-phosphate <=> Diphosphate + dTDP-glucose (R02328, EC 2.7.7.24). Catalysed by glucose-1-phosphate thymidylyltransferase: rfbA (DSM104443_00061).
2) dTDP-glucose <=> dTDP-4-oxo-6-deoxy-D-glucose. dTDP-glucose <=> dTDP-4-oxo-6-deoxy-D-glucose + H2O (R06513, EC 4.2.1.46). Catalysed by dTDP-glucose 4,6-dehydratase: rfbB (DSM104443_00060).
3) dTDP-4-oxo-6-deoxy-D-glucose <=> dTDP-4-dehydro-beta-L-rhamnose (R06514, EC 5.1.3.13). Catalysed by dTDP-4-dehydrorhamnose 3,5-epimerase: rmlC (DSM104443_00062), rfbC (DSM104443_03773).
4) dTDP-4-dehydro-beta-L-rhamnose <=> dTDP-L-rhamnose. dTDP-L-rhamnose + NADP+ <=> dTDP-4-dehydro-beta-L-rhamnose + NADPH + H+ (R02777, EC 1.1.1.133). Catalysed by dTDP-4-dehydrorhamnose reductase: rmlD (DSM104443_00063).

Reaction sequence 43:
1) Octanoyl-[acp] <=> [Lipoyl-carrier protein E2]-N6-octanoyl-L-lysine. Octanoyl-[acp] + Lipoyl-carrier protein E2 <=> [Lipoyl-carrier protein E2]-N6-octanoyl-L-lysine + Acyl-carrier protein (R12427, EC 2.3.1.181). Catalysed by lipoyl(octanoyl) transferase: lipB (DSM104443_04160).
2) [Lipoyl-carrier protein E2]-N6-octanoyl-L-lysine <=> Enzyme N6-(dihydrolipoyl)lysine. [Lipoyl-carrier protein E2]-N6-octanoyl-L-lysine + [Fe-S] cluster scaffold protein carrying a [4Fe-4S]2+ cluster + 2 S-Adenosyl-L-methionine + 2 Reduced [2Fe-2S] ferredoxin + 8 H+ <=> Enzyme N6-(dihydrolipoyl)lysine + [Fe-S] cluster scaffold protein + 2 Hydrogen sulfide + 4 Fe2+ + 2 L-Methionine + 2 5'-Deoxyadenosine + 2 Oxidized [2Fe-2S] ferredoxin (R12423, EC 2.8.1.8). Catalysed by lipoyl synthase: lipA (DSM104443_04161).
3) From the substrate of step 1: Octanoyl-[acp] <=> [Glycine cleavage system H]-N6-octanoyl-L-lysine. Octanoyl-[acp] + Glycine cleavage system H <=> [Glycine cleavage system H]-N6-octanoyl-L-lysine + Acyl-carrier protein (R12428, EC 2.3.1.181). Catalysed by lipoyl(octanoyl) transferase: lipB.
4) [Glycine cleavage system H]-N6-octanoyl-L-lysine <=> Dihydrolipoylprotein. [Glycine cleavage system H]-N6-octanoyl-L-lysine + [Fe-S] cluster scaffold protein carrying a [4Fe-4S]2+ cluster + 2 S-Adenosyl-L-methionine + 2 Reduced [2Fe-2S] ferredoxin + 8 H+ <=> Dihydrolipoylprotein + [Fe-S] cluster scaffold protein + 2 Hydrogen sulfide + 4 Fe2+ + 2 L-Methionine + 2 5'-Deoxyadenosine + 2 Oxidized [2Fe-2S] ferredoxin (R12424, EC 2.8.1.8). Catalysed by lipoyl synthase: lipA.

Reaction sequence 44:
1) 1,6-Anhydro-N-acetyl-beta-muramate <=> N-Acetylmuramic acid 6-phosphate. ATP + 1,6-Anhydro-N-acetyl-beta-muramate + H2O <=> ADP + N-Acetylmuramic acid 6-phosphate (R12755, EC 2.7.1.170). Catalysed by anhydro-N-acetylmuramic acid kinase: anmK (DSM104443_00429).
2) N-Acetylmuramic acid 6-phosphate <=> N-Acetylmuramate. N-Acetylmuramic acid 6-phosphate + H2O <=> N-Acetylmuramate + Orthophosphate (R11785, EC 3.1.3.105). Catalysed by N-acetyl-D-muramate 6-phosphate phosphatase: mupP (DSM104443_02647).
3) N-Acetylmuramate <=> N-Acetylmuramic acid alpha-1-phosphate. N-Acetylmuramate + ATP <=> N-Acetylmuramic acid alpha-1-phosphate + ADP (R11024, EC 2.7.1.221). Catalysed by N-acetylmuramate 1-kinase: amgK (DSM104443_00404).
4) N-Acetylmuramic acid alpha-1-phosphate <=> UDP-N-acetylmuramate. N-Acetylmuramic acid alpha-1-phosphate + UTP <=> UDP-N-acetylmuramate + Diphosphate (R11025, EC 2.7.7.99). Catalysed by N-acetyl-alpha-D-muramate 1-phosphate uridylyltransferase: murU (DSM104443_00405).

Reaction sequence 45:
1) 3-Phospho-D-glycerate <=> 3-Phosphonooxypyruvate. 3-Phospho-D-glycerate + NAD+ <=> 3-Phosphonooxypyruvate + NADH + H+ (R01513, EC 1.1.1.95). Catalysed by D-3-phosphoglycerate dehydrogenase / 2-oxoglutarate reductase: serA (DSM104443_02641).
2) 3-Phosphonooxypyruvate <=> O-Phospho-L-serine. O-Phospho-L-serine + 2-Oxoglutarate <=> 3-Phosphonooxypyruvate + L-Glutamate (R04173, EC 2.6.1.52). Catalysed by phosphoserine aminotransferase: serC (DSM104443_02642).
3) O-Phospho-L-serine <=> L-Serine. O-Phospho-L-serine + H2O <=> L-Serine + Orthophosphate (R00582, EC 3.1.3.3). Catalysed by phosphoserine phosphatase: DSM104443_01302.

Reaction sequence 46:
1) L-Glutamate <=> L-Glutamyl 5-phosphate. ATP + L-Glutamate <=> ADP + L-Glutamyl 5-phosphate (R00239, EC 2.7.2.11). Catalysed by glutamate 5-kinase: proB (DSM104443_03232).
2) L-Glutamyl 5-phosphate <=> L-Glutamate 5-semialdehyde. L-Glutamate 5-semialdehyde + Orthophosphate + NADP+ <=> L-Glutamyl 5-phosphate + NADPH + H+ (R03313, EC 1.2.1.41). Catalysed by glutamate-5-semialdehyde dehydrogenase: proA_1 (DSM104443_00146).
3) L-Glutamate 5-semialdehyde <=> (S)-1-Pyrroline-5-carboxylate. L-Glutamate 5-semialdehyde <=> (S)-1-Pyrroline-5-carboxylate + H2O (R03314). Non-enzymatic.
4) (S)-1-Pyrroline-5-carboxylate <=> L-Proline. L-Proline + NADP+ <=> (S)-1-Pyrroline-5-carboxylate + NADPH + H+ (R01251, EC 1.5.1.2). Catalysed by pyrroline-5-carboxylate reductase: proC (DSM104443_00118).

Reaction sequence 47:
1) alpha-D-Glucose <=> alpha-D-Glucose 6-phosphate. Reaction R01786 (mak_1), as in step 1 of reaction sequence 7.
2) alpha-D-Glucose 6-phosphate <=> D-Glucose 1-phosphate. D-Glucose 1-phosphate <=> alpha-D-Glucose 6-phosphate (R00959, EC 5.4.2.2). Catalysed by phosphomannomutase / phosphoglucomutase: algC.
3) D-Glucose 1-phosphate <=> UDP-glucose. UTP + D-Glucose 1-phosphate <=> Diphosphate + UDP-glucose (R00289, EC 2.7.7.9). Catalysed by UTP--glucose-1-phosphate uridylyltransferase: gtaB (DSM104443_01018).

Reaction sequence 48:
1) Pyruvate + Thiamin diphosphate => 2-(alpha-Hydroxyethyl)thiamine diphosphate. Pyruvate + Thiamin diphosphate <=> 2-(alpha-Hydroxyethyl)thiamine diphosphate + CO2 (R00014, EC 1.2.4.1, 2.2.1.6). Catalysed by pyruvate dehydrogenase E1 component: aceE_1 (DSM104443_01458), aceE_2 (DSM104443_03285); acetolactate synthase I/II/III large subunit: ilvI, alsS, ilvG_2; acetolactate synthase I/III small subunit: ilvH.
2) 2-(alpha-Hydroxyethyl)thiamine diphosphate + Enzyme N6-(lipoyl)lysine <=> [Dihydrolipoyllysine-residue acetyltransferase] S-acetyldihydrolipoyllysine + Thiamin diphosphate (R03270, EC 1.2.4.1). Catalysed by pyruvate dehydrogenase E1 component: aceE_1, aceE_2.
3) [Dihydrolipoyllysine-residue acetyltransferase] S-acetyldihydrolipoyllysine => Acetyl-CoA + Enzyme N6-(dihydrolipoyl)lysine. Acetyl-CoA + Enzyme N6-(dihydrolipoyl)lysine <=> CoA + [Dihydrolipoyllysine-residue acetyltransferase] S-acetyldihydrolipoyllysine (R02569, EC 2.3.1.12). Catalysed by pyruvate dehydrogenase E2 component (dihydrolipoyllysine-residue acetyltransferase): DSM104443_01457.
- Alternative to steps 1-3: Pyruvate <=> Acetyl-CoA. Pyruvate + CoA + NAD+ <=> Acetyl-CoA + CO2 + NADH + H+ (R00209, EC 1.2.1.104). Catalysed by pyruvate dehydrogenase E1 component: aceE_1, aceE_2; dihydrolipoyl dehydrogenase: sthA_1, pdhD, lpd; pyruvate dehydrogenase E2 component (dihydrolipoyllysine-residue acetyltransferase): DSM104443_01457. Alternatively: 2 Reduced ferredoxin + Acetyl-CoA + CO2 + 2 H+ <=> 2 Oxidized ferredoxin + Pyruvate + CoA (R01196, EC 1.2.7.11). Catalysed by 2-oxoglutarate/2-oxoacid ferredoxin oxidoreductase subunit alpha: korA; 2-oxoglutarate/2-oxoacid ferredoxin oxidoreductase subunit beta: DSM104443_02013.
4) Enzyme N6-(dihydrolipoyl)lysine <=> Enzyme N6-(lipoyl)lysine. Reaction R07618 (sthA_1, pdhD, lpd), as in step 6 of reaction sequence 3.

Reaction sequence 49:
1) Phosphatidate <=> CDP-diacylglycerol. CTP + Phosphatidate <=> Diphosphate + CDP-diacylglycerol (R01799, EC 2.7.7.41). Catalysed by phosphatidate cytidylyltransferase: cdsA (DSM104443_01035).
2) CDP-diacylglycerol <=> Phosphatidylserine. CDP-diacylglycerol + L-Serine <=> CMP + Phosphatidylserine (R01800, EC 2.7.8.8). Catalysed by CDP-diacylglycerol---serine O-phosphatidyltransferase: DSM104443_01329, DSM104443_02443.
3) Phosphatidylserine <=> Phosphatidylethanolamine. Phosphatidylserine <=> Phosphatidylethanolamine + CO2 (R02055, EC 4.1.1.65). Catalysed by phosphatidylserine decarboxylase: psd_1 (DSM104443_00592), psd_2 (DSM104443_01328).

Reaction sequence 50:
1) L-Glutamate <=> gamma-L-Glutamyl-L-cysteine. ATP + L-Glutamate + L-Cysteine <=> ADP + Orthophosphate + gamma-L-Glutamyl-L-cysteine (R00894, EC 6.3.2.2). Catalysed by glutamate---cysteine ligase: DSM104443_04204; glutamate---cysteine ligase / carboxylate-amine ligase: ybdK (DSM104443_00635).
2) gamma-L-Glutamyl-L-cysteine <=> Glutathione. ATP + gamma-L-Glutamyl-L-cysteine + Glycine <=> ADP + Orthophosphate + Glutathione (R00497, EC 6.3.2.3). Catalysed by glutathione synthase: gshB (DSM104443_04205).

Reaction sequence 51:
1) L-Proline <=> (S)-1-Pyrroline-5-carboxylate. L-Proline + Quinone <=> (S)-1-Pyrroline-5-carboxylate + Hydroquinone (R01253, EC 1.5.5.2). Catalysed by RHH-type transcriptional regulator, proline utilization regulon repressor / proline dehydrogenase / delta 1-pyrroline-5-carboxylate dehydrogenase: putA (DSM104443_03426).
2) (S)-1-Pyrroline-5-carboxylate <=> L-Glutamate 5-semialdehyde. L-Glutamate 5-semialdehyde <=> (S)-1-Pyrroline-5-carboxylate + H2O (R03314). Non-enzymatic.
3) L-Glutamate 5-semialdehyde <=> L-Glutamate. L-Glutamate 5-semialdehyde + NADP+ + H2O <=> L-Glutamate + NADPH + H+ (R13148, EC 1.2.1.88). Catalysed by RHH-type transcriptional regulator, proline utilization regulon repressor / proline dehydrogenase / delta 1-pyrroline-5-carboxylate dehydrogenase: putA.

Reaction sequence 52:
1) UDP-glucose <=> UDP-glucuronate. UDP-glucose + H2O + 2 NAD+ <=> UDP-glucuronate + 2 NADH + 2 H+ (R00286, EC 1.1.1.22). Catalysed by UDPglucose 6-dehydrogenase: rkpK (DSM104443_02630).
2) UDP-glucuronate <=> UDP-D-galacturonate (R01385, EC 5.1.3.6). Catalysed by UDP-glucuronate 4-epimerase: wbgU (DSM104443_02770).

Reaction sequence 53 (genes listed for only part of it):
1) Acetyl-CoA <=> Pyruvate. Reaction R01196 (korA, DSM104443_02013), as in the alternative to steps 1-3 of reaction sequence 48.
2) Pyruvate <=> Phosphoenolpyruvate. ATP + Pyruvate + H2O <=> AMP + Phosphoenolpyruvate + Orthophosphate (R00199, EC 2.7.9.2). Catalysed by pyruvate, water dikinase: ppsA (DSM104443_01050).
3) Phosphoenolpyruvate <=> Oxaloacetate. Orthophosphate + Oxaloacetate <=> H2O + Phosphoenolpyruvate + CO2 (R00345, EC 4.1.1.31). Catalysed by phosphoenolpyruvate carboxylase: ppc (DSM104443_04252).
4) Oxaloacetate <=> (S)-Malate. Reaction R00342 (mdh_2), as in step 10 of reaction sequence 3.
5) (S)-Malate <=> Fumarate. Reaction R01082 (fumA, ttdA, fumC), as in step 9 of reaction sequence 3.
6) Fumarate <=> Succinate. Reaction R02164 (sdhA, sdhB, sdhC, sdhD, frdA, frdB, DSM104443_03895, DSM104443_03894), as in step 8 of reaction sequence 3.
7) Succinate <=> Succinyl-CoA. Reaction R00405 (sucD, sucC), as in step 7 of reaction sequence 3.
8) Succinyl-CoA <=> 2-Oxoglutarate. Reaction R01197 (korA, DSM104443_02013), as in the alternative to steps 4-5 of reaction sequence 3.
9) 2-Oxoglutarate <=> Isocitrate. Reaction R00267 (icd), as in step 3 of reaction sequence 3.
10) Isocitrate <=> cis-Aconitate. Reaction R01900 (acn, citB_1, citB_2), as in step 2 of reaction sequence 3.
11) cis-Aconitate <=> Citrate. Reaction R01325 (acn, citB_1, citB_2), as in step 2 of reaction sequence 3.
12) Citrate <=> (3S)-Citryl-CoA. Reaction R01322. No gene is listed for this step.
13) (3S)-Citryl-CoA <=> Oxaloacetate + Acetyl-CoA. Reaction R00354. No gene is listed for this step.

Reaction sequence 54 (genes listed for only part of it):
1) UDP-N-acetyl-alpha-D-glucosamine <=> UDP-3-O-(3-hydroxytetradecanoyl)-N-acetylglucosamine. (3R)-3-Hydroxytetradecanoyl-[acyl-carrier protein] + UDP-N-acetyl-alpha-D-glucosamine <=> Acyl-carrier protein + UDP-3-O-(3-hydroxytetradecanoyl)-N-acetylglucosamine (R04567, EC 2.3.1.129). Catalysed by UDP-N-acetylglucosamine acyltransferase: lpxA (DSM104443_01042).
2) UDP-3-O-(3-hydroxytetradecanoyl)-N-acetylglucosamine <=> UDP-3-O-(3-hydroxytetradecanoyl)-D-glucosamine. UDP-3-O-(3-hydroxytetradecanoyl)-N-acetylglucosamine + H2O <=> UDP-3-O-(3-hydroxytetradecanoyl)-D-glucosamine + Acetate (R04587, EC 3.5.1.108). Catalysed by UDP-3-O-[3-hydroxymyristoyl] N-acetylglucosamine deacetylase: lpxC (DSM104443_00691).
3) UDP-3-O-(3-hydroxytetradecanoyl)-D-glucosamine <=> UDP-2,3-bis(3-hydroxytetradecanoyl)glucosamine. UDP-3-O-(3-hydroxytetradecanoyl)-D-glucosamine + (3R)-3-Hydroxytetradecanoyl-[acyl-carrier protein] <=> UDP-2,3-bis(3-hydroxytetradecanoyl)glucosamine + Acyl-carrier protein (R04550, EC 2.3.1.191). Catalysed by UDP-3-O-[3-hydroxymyristoyl] glucosamine N-acyltransferase: lpxD_1 (DSM104443_01040).
4) UDP-2,3-bis(3-hydroxytetradecanoyl)glucosamine <=> Lipid X. UDP-2,3-bis(3-hydroxytetradecanoyl)glucosamine + H2O <=> UMP + Lipid X (R04549, EC 3.6.1.54). Catalysed by UDP-2,3-diacylglucosamine hydrolase: lpxH_1 (DSM104443_01592).
5) UDP-2,3-bis(3-hydroxytetradecanoyl)glucosamine + Lipid X <=> Lipid A disaccharide. UDP-2,3-bis(3-hydroxytetradecanoyl)glucosamine + Lipid X <=> UDP + Lipid A disaccharide (R04606, EC 2.4.1.182). Catalysed by lipid-A-disaccharide synthase: lpxB (DSM104443_01043).
6) Lipid A disaccharide <=> 2,3,2'3'-Tetrakis(3-hydroxytetradecanoyl)-D-glucosaminyl-1,6-beta-D-glucosamine 1,4'-bisphosphate. ATP + Lipid A disaccharide <=> ADP + 2,3,2'3'-Tetrakis(3-hydroxytetradecanoyl)-D-glucosaminyl-1,6-beta-D-glucosamine 1,4'-bisphosphate (R04657, EC 2.7.1.130). Catalysed by tetraacyldisaccharide 4'-kinase: lpxK (DSM104443_03259).
7) 2,3,2'3'-Tetrakis(3-hydroxytetradecanoyl)-D-glucosaminyl-1,6-beta-D-glucosamine 1,4'-bisphosphate <=> 3-Deoxy-D-manno-octulosonyl-lipid IV(A). 2,3,2'3'-Tetrakis(3-hydroxytetradecanoyl)-D-glucosaminyl-1,6-beta-D-glucosamine 1,4'-bisphosphate + CMP-3-deoxy-D-manno-octulosonate <=> 3-Deoxy-D-manno-octulosonyl-lipid IV(A) + CMP (R04658, EC 2.4.99.12). Catalysed by 3-deoxy-D-manno-octulosonic-acid transferase: waaA (DSM104443_00057).
8) 3-Deoxy-D-manno-octulosonyl-lipid IV(A) <=> KDO2-lipid IVA. 3-Deoxy-D-manno-octulosonyl-lipid IV(A) + CMP-3-deoxy-D-manno-octulosonate <=> KDO2-lipid IVA + CMP (R05074, EC 2.4.99.13). Catalysed by 3-deoxy-D-manno-octulosonic-acid transferase: waaA.
9) KDO2-lipid IVA <=> Lauroyl-KDO2-lipid IV(A). Dodecanoyl-[acyl-carrier protein] + KDO2-lipid IVA <=> Lauroyl-KDO2-lipid IV(A) + Acyl-carrier protein (R05146, EC 2.3.1.241). Catalysed by Kdo2-lipid IVA lauroyltransferase/acyltransferase: lpxP (DSM104443_03578), lpxL (DSM104443_03579).
10) Lauroyl-KDO2-lipid IV(A) <=> KDO2-lipid A. Reaction R05075. No gene is listed for this step.

Reaction sequence 55 (genes listed for only part of it):
1) D-Ribulose 1,5-bisphosphate <=> 2-Phosphoglycolate + 3-Phospho-D-glycerate. Reaction R03140. No gene is listed for this step.
2) 2-Phosphoglycolate <=> Glycolate. 2-Phosphoglycolate + H2O <=> Glycolate + Orthophosphate (R01334, EC 3.1.3.18). Catalysed by phosphoglycolate phosphatase: cbbZC (DSM104443_00414), DSM104443_00707, ppaX (DSM104443_02207).
3) Glycolate + Oxygen <=> Glyoxylate + Hydrogen peroxide (R00475, EC 1.1.3.15). Catalysed by glycolate dehydrogenase FAD-linked subunit: DSM104443_00800, DSM104443_00801; glycolate dehydrogenase FAD-binding subunit: DSM104443_00802; glycolate dehydrogenase iron-sulfur subunit: lutA_1 (DSM104443_00804).
4) Hydrogen peroxide => Oxygen. 2 Hydrogen peroxide <=> Oxygen + 2 H2O (R00009, EC 1.11.1.6). Catalysed by catalase: katE (DSM104443_00901).
5) From the product of step 3: Glyoxylate + L-Glutamate <=> 2-Oxoglutarate + Glycine. Glycine + 2-Oxoglutarate <=> Glyoxylate + L-Glutamate (R00372, EC 2.6.1.44). Catalysed by alanine-glyoxylate transaminase / serine-glyoxylate transaminase / serine-pyruvate transaminase: sgaA_1 (DSM104443_02159), sgaA_2 (DSM104443_02601), sgaA_3 (DSM104443_03149), pucG (DSM104443_03568).
- Alternative to step 5: Glyoxylate <=> Glycine. L-Alanine + Glyoxylate <=> Pyruvate + Glycine (R00369, EC 2.6.1.44). Catalysed by alanine-glyoxylate transaminase / serine-glyoxylate transaminase / serine-pyruvate transaminase: sgaA_1, sgaA_2, sgaA_3, pucG.
6) Glycine <=> L-Serine. Reaction R00945 (glyA_1, glyA_2), as in step 1 of reaction sequence 37.
7) L-Serine + Glyoxylate <=> Hydroxypyruvate + Glycine (R00588, EC 2.6.1.45). Catalysed by alanine-glyoxylate transaminase / serine-glyoxylate transaminase / serine-pyruvate transaminase: sgaA_1, sgaA_2, sgaA_3, pucG.
8) Hydroxypyruvate <=> D-Glycerate. D-Glycerate + NAD+ <=> Hydroxypyruvate + NADH + H+ (R01388, EC 1.1.1.81). Catalysed by glyoxylate/hydroxypyruvate/2-ketogluconate reductase: ghrB (DSM104443_03503). Alternatively: D-Glycerate + NADP+ <=> Hydroxypyruvate + NADPH + H+ (R01392, EC 1.1.1.79, 1.1.1.81). Catalysed by glyoxylate/hydroxypyruvate/2-ketogluconate reductase: ghrB.
9) D-Glycerate <=> 3-Phospho-D-glycerate. Reaction R01514. No gene is listed for this step.
10) From the product of step 7: Glycine <=> Ammonia. Reaction R01221 (gcvP, sthA_1, pdhD, lpd, gcvT, gcvH_1, gcvH_2), as in step 4 of reaction sequence 38.

Reaction sequence 56 (genes listed for only part of it):
1) GTP <=> 2,5-Diamino-6-(5-phospho-D-ribosylamino)pyrimidin-4(3H)-one. GTP + 4 H2O <=> Formate + 2,5-Diamino-6-(5-phospho-D-ribosylamino)pyrimidin-4(3H)-one + 2 Orthophosphate (R00425, EC 3.5.4.25). Catalysed by 3,4-dihydroxy 2-butanone 4-phosphate synthase / GTP cyclohydrolase II: ribBA (DSM104443_01625).
2) 2,5-Diamino-6-(5-phospho-D-ribosylamino)pyrimidin-4(3H)-one <=> 5-Amino-6-(5'-phosphoribosylamino)uracil. 2,5-Diamino-6-(5-phospho-D-ribosylamino)pyrimidin-4(3H)-one + H2O <=> 5-Amino-6-(5'-phosphoribosylamino)uracil + Ammonia (R03459, EC 3.5.4.26). Catalysed by diaminohydroxyphosphoribosylaminopyrimidine deaminase / 5-amino-6-(5-phosphoribosylamino)uracil reductase: ribD (DSM104443_01622).
3) 5-Amino-6-(5'-phosphoribosylamino)uracil <=> 5-Amino-6-(5'-phospho-D-ribitylamino)uracil. 5-Amino-6-(5'-phospho-D-ribitylamino)uracil + NADP+ <=> 5-Amino-6-(5'-phosphoribosylamino)uracil + NADPH + H+ (R03458, EC 1.1.1.193). Catalysed by diaminohydroxyphosphoribosylaminopyrimidine deaminase / 5-amino-6-(5-phosphoribosylamino)uracil reductase: ribD.
4) 5-Amino-6-(5'-phospho-D-ribitylamino)uracil <=> 5-Amino-6-(1-D-ribitylamino)uracil. Reaction R07280. No gene is listed for this step.

This pathway is Metabolic pathways - Usitatibacter rugosus.
KEGG pathway uru01100
